Fructose and mannose metabolism in Gardnerella vaginalis
Subsystem of 2702.181 (emmamglass/bacterialvaginosis_interactions), a genome-scale metabolic model of Gardnerella vaginalis. It holds 3 reactions and 3 genes.
The model file names no subsystems; reactions are grouped by the subsystem or pathway that their identifiers have in BiGG, VMH, KEGG or MetaCyc, so a group may be only a fragment of its pathway.
Identifiers like gva:HMPREF0424_0462 are KEGG genes, often of other species, which seem to stand in for this genome's matching genes.

1. ATP:D-fructose 6-phosphotransferase, EC 2.7.1.1, 2.7.1.4
   D-Fructose + ATP <-> ADP + H+ + 6-O-phosphonato-beta-D-fructofuranose  (cytosol)
   Genes: gva:HMPREF0424_0462

2. D-Fructose 1-phosphate D-glyceraldehyde-3-phosphate-lyase, EC 4.1.2.13
   D-fructose-1-phosphate <-> D-Glyceraldehyde + Glycerone-phosphate  (cytosol)
   Genes: gva:HMPREF0424_0114

3. D-Mannose 6-phosphate 1,6-phosphomutase, EC 5.4.2.8
   D-Mannose1-phosphate <-> D-mannose-6-phosphate  (cytosol)
   Genes: actz:CWT12_07370